Lactobacillus brevis subsp. gravesensis ATCC 27305 (Tjmoutinho/Lactobacillus): Galactose metabolism
Organism: Levilactobacillus brevis subsp. gravesensis
15 reactions and 15 genes.
The model file names no subsystems; reactions are grouped by the subsystem or pathway that their identifiers have in BiGG, VMH, KEGG or MetaCyc, so a group may be only a fragment of its pathway.

1. UDPglucose 4-epimerase, EC 5.1.3.2
   UDP-glucose <=> UDP-galactose  (cytosol)
   Genes: 525310_._3_._peg_._2573

2. UTP:alpha-D-galactose-1-phosphate uridylyltransferase, EC 2.7.7.10
   UTP + D-Galactose 1-phosphate <=> PPi + UDP-galactose  (cytosol)
   Genes: 525310_._3_._peg_._1967 or 525310_._3_._peg_._2572

3. D-Galactose 6-phosphate ketol-isomerase, EC 5.3.1.26
   6-Phospho-D-galactose <=> D-Tagatose 6-phosphate  (cytosol)
   Genes: 525310_._3_._peg_._1423

4. UTP:D-Tagatose 6-phosphate 1-phosphotransferase, EC 2.7.1.11
   UTP + D-Tagatose 6-phosphate <=> UDP + H+ + D-Tagatose 1,6-biphosphate  (cytosol)
   Genes: 525310_._3_._peg_._1785 or 525310_._3_._peg_._2458

5. CTP:D-Tagatose 6-phosphate 1-phosphotransferase, EC 2.7.1.11
   CTP + D-Tagatose 6-phosphate <=> H+ + CDP + D-Tagatose 1,6-biphosphate  (cytosol)
   Genes: 525310_._3_._peg_._1785 or 525310_._3_._peg_._2458

6. ATP:D-tagatose-6-phosphate 1-phosphotransferase, EC 2.7.1.11, 2.7.1.144, 2.7.1.56
   ATP + D-Tagatose 6-phosphate <=> ADP + H+ + D-Tagatose 1,6-biphosphate  (cytosol)
   Genes: (525310_._3_._peg_._1785 or 525310_._3_._peg_._2458) or 525310_._3_._peg_._2574

7. ITP:D-Tagatose 6-phosphate 1-phosphotransferase, EC 2.7.1.11
   ITP + D-Tagatose 6-phosphate <=> H+ + IDP + D-Tagatose 1,6-biphosphate  (cytosol)
   Genes: 525310_._3_._peg_._1785 or 525310_._3_._peg_._2458

8. D-tagatose 1,6-bisphosphate D-glyceraldehyde-3-phosphate-lyase (glycerone-phosphate-forming), EC 4.1.2.40
   D-Tagatose 1,6-biphosphate <=> Glycerone-phosphate + Glyceraldehyde3-phosphate  (cytosol)
   Genes: 525310_._3_._peg_._1784

9. 2-dehydro-3-deoxy-D-galactonate-6-phosphate D-glyceraldehyde-3-phosphate-lyase (pyruvate-forming), EC 4.1.2.21, 4.1.2.55
   2-Dehydro-3-deoxy-D-galactonate 6-phosphate <=> Pyruvate + Glyceraldehyde3-phosphate  (cytosol)
   Genes: 525310_._3_._peg_._2244

10. a-galactosidase (stachyose), EC 3.2.1.22
   H2O + Stachyose => Galactose + Melitose  (cytosol)
   Genes: 525310_._3_._peg_._276 or 525310_._3_._peg_._510 or 525310_._3_._peg_._514

11. melibiose galactohydrolase, EC 3.2.1.22
   H2O + Melibiose <=> D-Glucose + Galactose  (cytosol)
   Genes: 525310_._3_._peg_._276 or 525310_._3_._peg_._510 or 525310_._3_._peg_._514

12. ATP:D-galactose 1-phosphotransferase, EC 2.7.1.6
   ATP + Galactose <=> ADP + H+ + D-Galactose 1-phosphate  (cytosol)
   Genes: 525310_._3_._peg_._2574

13. Raffinose galactohydrolase, EC 3.2.1.22
   H2O + Melitose => Sucrose + Galactose  (cytosol)
   Genes: 525310_._3_._peg_._276 or 525310_._3_._peg_._510 or 525310_._3_._peg_._514

14. sucrose glucohydrolase, EC 3.2.1.10, 3.2.1.20, 3.2.1.48
   H2O + Sucrose => D-Glucose + D-Fructose  (cytosol)
   Genes: 525310_._3_._peg_._418 or 525310_._3_._peg_._619 or 525310_._3_._peg_._897

15. rxn03838, EC 3.2.1.22
   H2O + Manninotriose => Galactose + Melibiose  (cytosol)
   Genes: 525310_._3_._peg_._276 or 525310_._3_._peg_._510 or 525310_._3_._peg_._514

Genes: 525310_._3_._peg_._1785, 525310_._3_._peg_._2458, 525310_._3_._peg_._2574, 525310_._3_._peg_._2573, 525310_._3_._peg_._1784, 525310_._3_._peg_._418, 525310_._3_._peg_._619, 525310_._3_._peg_._897, 525310_._3_._peg_._1423, 525310_._3_._peg_._276, 525310_._3_._peg_._510, 525310_._3_._peg_._514, 525310_._3_._peg_._1967, 525310_._3_._peg_._2572, 525310_._3_._peg_._2244